Streptococcus_pneumoniae_TIGR4_SEED_model (yw595/SEED): Tryptophan synthesis
Organism: Streptococcus pneumoniae TIGR4
8 reactions and 7 genes.

1. Chorismate pyruvate-lyase (amino-accepting), EC 4.1.3.27
   L-Glutamine + Chorismate -> Pyruvate + L-Glutamate + H+ + Anthranilate  (cytosol)
   Genes: peg.1696 and peg.1697

2. N-(5-Phospho-D-ribosyl)anthranilate:pyrophosphate, EC 2.4.2.18
   Anthranilate + PRPP -> PPi + N-5-phosphoribosyl-anthranilate  (cytosol)
   Genes: peg.1695

3. N-(5-Phospho-beta-D-ribosyl)anthranilate ketol-isomerase, EC 5.3.1.24
   N-5-phosphoribosyl-anthranilate <-> 1-(2-carboxyphenylamino)-1-deoxyribulose 5-phosphate  (cytosol)
   Genes: peg.1693

4. 1-(2-Carboxyphenylamino)-1-deoxy-D-ribulose-5-phosphate, EC 4.1.1.48
   H+ + 1-(2-carboxyphenylamino)-1-deoxyribulose 5-phosphate -> H2O + CO2 + Indoleglycerol phosphate  (cytosol)
   Genes: peg.1694

5. L-Serine hydro-lyase (adding indoleglycerol-phosphate), EC 4.2.1.20
   L-Serine + Indoleglycerol phosphate <-> H2O + L-Tryptophan + Glyceraldehyde3-phosphate  (cytosol)
   Genes: peg.1691 and peg.1692

6. L-Serine hydro-lyase (adding indoleglycerol-phosphate), EC 4.2.1.122, 4.2.1.20
   L-Serine + indol <-> H2O + L-Tryptophan  (cytosol)
   Genes: peg.1691 and peg.1692

7. (1S,2R)-1-C-(indol-3-yl)glycerol 3-phosphate, EC 4.2.1.20
   Indoleglycerol phosphate <-> Glyceraldehyde3-phosphate + indol  (cytosol)
   Genes: peg.1691 and peg.1692

8. Chorismate pyruvate-lyase (amino-accepting), EC 4.1.3.27
   NH3 + Chorismate -> H2O + Pyruvate + H+ + Anthranilate  (cytosol)
   Genes: peg.1696 and peg.1697

Genes: peg.1694, peg.1691, peg.1692, peg.1696, peg.1697, peg.1695, peg.1693